Reactions with no subsystem in Komagataella phaffii GS115 (part 99 of 122)
Subsystem of modelPP_BGL (edkerk/pcSecYeastSpecies), a genome-scale metabolic model of Komagataella phaffii GS115. It holds 18080 reactions and 849 genes.

- 1742 H2O + 871 ATP + 871 GTP + 13 L-Tyrosyl-tRNA(Tyr) + 18 L-Alanyl-tRNA(Ala) + 17 L-Arginyl-tRNA(Arg) + 19 L-Asparaginyl-tRNA(Asn) + 8 L-Cysteinyl-tRNA(Cys) + 23 L-Glutaminyl-tRNA(Gln) + 25 Glycyl-tRNA(Gly) + 13 L-Histidyl-tRNA(His) + 27 L-Isoleucyl-tRNA(Ile) + 40 L-Leucyl-tRNA(Leu) + 32 L-Lysine-tRNA (Lys) + 15 L-Methionyl-tRNA (Met) + 26 L-Phenylalanyl-tRNA(Phe) + 22 L-Prolyl-tRNA(Pro) + 27 L-Seryl-tRNA(Ser) + 15 L-Threonyl-tRNA(Thr) + 2 L-Tryptophanyl-tRNA(Trp) + 30 L-Valyl-tRNA(Val) + 27 L-Aspartyl-tRNA(Asp) + 36 L-Glutamyl-tRNA(Glu) → 1742 H+ + 1742 Phosphate + 871 ADP + 871 GDP + 13 tRNA(Tyr) + 18 tRNA(Ala) + 17 tRNA(Arg) + 19 tRNA(Asn) + 8 tRNA(Cys) + 23 tRNA(Gln) + 25 tRNA(Gly) + 13 tRNA(His) + 27 tRNA(Ile) + 40 tRNA(Leu) + 32 tRNA(Lys) + 15 tRNA(Met) + 26 tRNA(Phe) + 22 tRNA(Pro) + 27 tRNA(Ser) + 15 tRNA(Thr) + 2 tRNA(Trp) + 30 tRNA(Val) + 27 tRNA(Asp) + 36 tRNA (Glu) + PAS_chr3_1115_peptide in the cytoplasm. r_PAS_chr3_1115_peptide_translation, no gene assigned.
- 526 H2O + 263 ATP + 263 GTP + 6 L-Tyrosyl-tRNA(Tyr) + 8 L-Alanyl-tRNA(Ala) + 6 L-Arginyl-tRNA(Arg) + 6 L-Asparaginyl-tRNA(Asn) + 4 L-Glutaminyl-tRNA(Gln) + 2 Glycyl-tRNA(Gly) + L-Histidyl-tRNA(His) + 12 L-Isoleucyl-tRNA(Ile) + 13 L-Leucyl-tRNA(Leu) + 7 L-Lysine-tRNA (Lys) + 3 L-Methionyl-tRNA (Met) + 5 L-Phenylalanyl-tRNA(Phe) + 7 L-Prolyl-tRNA(Pro) + 16 L-Seryl-tRNA(Ser) + 9 L-Threonyl-tRNA(Thr) + L-Tryptophanyl-tRNA(Trp) + 6 L-Valyl-tRNA(Val) + 9 L-Aspartyl-tRNA(Asp) + 10 L-Glutamyl-tRNA(Glu) → 526 H+ + 526 Phosphate + 263 ADP + 263 GDP + 6 tRNA(Tyr) + 8 tRNA(Ala) + 6 tRNA(Arg) + 6 tRNA(Asn) + 4 tRNA(Gln) + 2 tRNA(Gly) + tRNA(His) + 12 tRNA(Ile) + 13 tRNA(Leu) + 7 tRNA(Lys) + 3 tRNA(Met) + 5 tRNA(Phe) + 7 tRNA(Pro) + 16 tRNA(Ser) + 9 tRNA(Thr) + tRNA(Trp) + 6 tRNA(Val) + 9 tRNA(Asp) + 10 tRNA (Glu) + PAS_chr3_1119_peptide in the cytoplasm. r_PAS_chr3_1119_peptide_translation, no gene assigned.
- 1002 H2O + 501 ATP + 501 GTP + 7 L-Tyrosyl-tRNA(Tyr) + 13 L-Alanyl-tRNA(Ala) + 12 L-Arginyl-tRNA(Arg) + 15 L-Asparaginyl-tRNA(Asn) + 3 L-Cysteinyl-tRNA(Cys) + 5 L-Glutaminyl-tRNA(Gln) + 11 Glycyl-tRNA(Gly) + 8 L-Histidyl-tRNA(His) + 16 L-Isoleucyl-tRNA(Ile) + 26 L-Leucyl-tRNA(Leu) + 18 L-Lysine-tRNA (Lys) + 5 L-Methionyl-tRNA (Met) + 10 L-Phenylalanyl-tRNA(Phe) + 12 L-Prolyl-tRNA(Pro) + 24 L-Seryl-tRNA(Ser) + 10 L-Threonyl-tRNA(Thr) + 3 L-Tryptophanyl-tRNA(Trp) + 21 L-Valyl-tRNA(Val) + 14 L-Aspartyl-tRNA(Asp) + 17 L-Glutamyl-tRNA(Glu) → 1002 H+ + 1002 Phosphate + 501 ADP + 501 GDP + 7 tRNA(Tyr) + 13 tRNA(Ala) + 12 tRNA(Arg) + 15 tRNA(Asn) + 3 tRNA(Cys) + 5 tRNA(Gln) + 11 tRNA(Gly) + 8 tRNA(His) + 16 tRNA(Ile) + 26 tRNA(Leu) + 18 tRNA(Lys) + 5 tRNA(Met) + 10 tRNA(Phe) + 12 tRNA(Pro) + 24 tRNA(Ser) + 10 tRNA(Thr) + 3 tRNA(Trp) + 21 tRNA(Val) + 14 tRNA(Asp) + 17 tRNA (Glu) + PAS_chr3_1126_peptide in the cytoplasm. r_PAS_chr3_1126_peptide_translation, no gene assigned.
- 4046 H2O + 2023 ATP + 2023 GTP + 33 L-Tyrosyl-tRNA(Tyr) + 35 L-Alanyl-tRNA(Ala) + 55 L-Arginyl-tRNA(Arg) + 54 L-Asparaginyl-tRNA(Asn) + 14 L-Cysteinyl-tRNA(Cys) + 43 L-Glutaminyl-tRNA(Gln) + 44 Glycyl-tRNA(Gly) + 16 L-Histidyl-tRNA(His) + 59 L-Isoleucyl-tRNA(Ile) + 110 L-Leucyl-tRNA(Leu) + 79 L-Lysine-tRNA (Lys) + 15 L-Methionyl-tRNA (Met) + 59 L-Phenylalanyl-tRNA(Phe) + 38 L-Prolyl-tRNA(Pro) + 93 L-Seryl-tRNA(Ser) + 68 L-Threonyl-tRNA(Thr) + 12 L-Tryptophanyl-tRNA(Trp) + 52 L-Valyl-tRNA(Val) + 66 L-Aspartyl-tRNA(Asp) + 66 L-Glutamyl-tRNA(Glu) → 4046 H+ + 4046 Phosphate + 2023 ADP + 2023 GDP + 33 tRNA(Tyr) + 35 tRNA(Ala) + 55 tRNA(Arg) + 54 tRNA(Asn) + 14 tRNA(Cys) + 43 tRNA(Gln) + 44 tRNA(Gly) + 16 tRNA(His) + 59 tRNA(Ile) + 110 tRNA(Leu) + 79 tRNA(Lys) + 15 tRNA(Met) + 59 tRNA(Phe) + 38 tRNA(Pro) + 93 tRNA(Ser) + 68 tRNA(Thr) + 12 tRNA(Trp) + 52 tRNA(Val) + 66 tRNA(Asp) + 66 tRNA (Glu) + PAS_chr3_1127_peptide in the cytoplasm. r_PAS_chr3_1127_peptide_translation, no gene assigned.
- 1742 H2O + 871 ATP + 871 GTP + 20 L-Tyrosyl-tRNA(Tyr) + 28 L-Alanyl-tRNA(Ala) + 20 L-Arginyl-tRNA(Arg) + 17 L-Asparaginyl-tRNA(Asn) + 9 L-Cysteinyl-tRNA(Cys) + 15 L-Glutaminyl-tRNA(Gln) + 24 Glycyl-tRNA(Gly) + 7 L-Histidyl-tRNA(His) + 32 L-Isoleucyl-tRNA(Ile) + 37 L-Leucyl-tRNA(Leu) + 28 L-Lysine-tRNA (Lys) + 10 L-Methionyl-tRNA (Met) + 26 L-Phenylalanyl-tRNA(Phe) + 28 L-Prolyl-tRNA(Pro) + 30 L-Seryl-tRNA(Ser) + 22 L-Threonyl-tRNA(Thr) + 5 L-Tryptophanyl-tRNA(Trp) + 28 L-Valyl-tRNA(Val) + 18 L-Aspartyl-tRNA(Asp) + 31 L-Glutamyl-tRNA(Glu) → 1742 H+ + 1742 Phosphate + 871 ADP + 871 GDP + 20 tRNA(Tyr) + 28 tRNA(Ala) + 20 tRNA(Arg) + 17 tRNA(Asn) + 9 tRNA(Cys) + 15 tRNA(Gln) + 24 tRNA(Gly) + 7 tRNA(His) + 32 tRNA(Ile) + 37 tRNA(Leu) + 28 tRNA(Lys) + 10 tRNA(Met) + 26 tRNA(Phe) + 28 tRNA(Pro) + 30 tRNA(Ser) + 22 tRNA(Thr) + 5 tRNA(Trp) + 28 tRNA(Val) + 18 tRNA(Asp) + 31 tRNA (Glu) + PAS_chr3_1132_peptide in the cytoplasm. r_PAS_chr3_1132_peptide_translation, no gene assigned.
- 2646 H2O + 1323 ATP + 1323 GTP + 26 L-Tyrosyl-tRNA(Tyr) + 32 L-Alanyl-tRNA(Ala) + 27 L-Arginyl-tRNA(Arg) + 39 L-Asparaginyl-tRNA(Asn) + 15 L-Cysteinyl-tRNA(Cys) + 28 L-Glutaminyl-tRNA(Gln) + 25 Glycyl-tRNA(Gly) + 12 L-Histidyl-tRNA(His) + 38 L-Isoleucyl-tRNA(Ile) + 55 L-Leucyl-tRNA(Leu) + 58 L-Lysine-tRNA (Lys) + 11 L-Methionyl-tRNA (Met) + 30 L-Phenylalanyl-tRNA(Phe) + 30 L-Prolyl-tRNA(Pro) + 69 L-Seryl-tRNA(Ser) + 37 L-Threonyl-tRNA(Thr) + 7 L-Tryptophanyl-tRNA(Trp) + 38 L-Valyl-tRNA(Val) + 26 L-Aspartyl-tRNA(Asp) + 58 L-Glutamyl-tRNA(Glu) → 2646 H+ + 2646 Phosphate + 1323 ADP + 1323 GDP + 26 tRNA(Tyr) + 32 tRNA(Ala) + 27 tRNA(Arg) + 39 tRNA(Asn) + 15 tRNA(Cys) + 28 tRNA(Gln) + 25 tRNA(Gly) + 12 tRNA(His) + 38 tRNA(Ile) + 55 tRNA(Leu) + 58 tRNA(Lys) + 11 tRNA(Met) + 30 tRNA(Phe) + 30 tRNA(Pro) + 69 tRNA(Ser) + 37 tRNA(Thr) + 7 tRNA(Trp) + 38 tRNA(Val) + 26 tRNA(Asp) + 58 tRNA (Glu) + PAS_chr3_1133_peptide in the cytoplasm. r_PAS_chr3_1133_peptide_translation, no gene assigned.
- 738 H2O + 369 ATP + 369 GTP + 3 L-Tyrosyl-tRNA(Tyr) + 17 L-Alanyl-tRNA(Ala) + 4 L-Arginyl-tRNA(Arg) + 3 L-Asparaginyl-tRNA(Asn) + L-Cysteinyl-tRNA(Cys) + 7 L-Glutaminyl-tRNA(Gln) + 17 Glycyl-tRNA(Gly) + 2 L-Histidyl-tRNA(His) + 13 L-Isoleucyl-tRNA(Ile) + 19 L-Leucyl-tRNA(Leu) + 13 L-Lysine-tRNA (Lys) + 5 L-Methionyl-tRNA (Met) + 16 L-Phenylalanyl-tRNA(Phe) + 10 L-Prolyl-tRNA(Pro) + 11 L-Seryl-tRNA(Ser) + 9 L-Threonyl-tRNA(Thr) + 13 L-Valyl-tRNA(Val) + 8 L-Aspartyl-tRNA(Asp) + 13 L-Glutamyl-tRNA(Glu) → 738 H+ + 738 Phosphate + 369 ADP + 369 GDP + 3 tRNA(Tyr) + 17 tRNA(Ala) + 4 tRNA(Arg) + 3 tRNA(Asn) + tRNA(Cys) + 7 tRNA(Gln) + 17 tRNA(Gly) + 2 tRNA(His) + 13 tRNA(Ile) + 19 tRNA(Leu) + 13 tRNA(Lys) + 5 tRNA(Met) + 16 tRNA(Phe) + 10 tRNA(Pro) + 11 tRNA(Ser) + 9 tRNA(Thr) + 13 tRNA(Val) + 8 tRNA(Asp) + 13 tRNA (Glu) + PAS_chr3_1138_peptide in the cytoplasm. r_PAS_chr3_1138_peptide_translation, no gene assigned.
- 1374 H2O + 687 ATP + 687 GTP + 18 L-Tyrosyl-tRNA(Tyr) + 16 L-Alanyl-tRNA(Ala) + 12 L-Arginyl-tRNA(Arg) + 14 L-Asparaginyl-tRNA(Asn) + 8 L-Cysteinyl-tRNA(Cys) + 20 L-Glutaminyl-tRNA(Gln) + 20 Glycyl-tRNA(Gly) + 5 L-Histidyl-tRNA(His) + 35 L-Isoleucyl-tRNA(Ile) + 34 L-Leucyl-tRNA(Leu) + 12 L-Lysine-tRNA (Lys) + 8 L-Methionyl-tRNA (Met) + 28 L-Phenylalanyl-tRNA(Phe) + 15 L-Prolyl-tRNA(Pro) + 32 L-Seryl-tRNA(Ser) + 14 L-Threonyl-tRNA(Thr) + 3 L-Tryptophanyl-tRNA(Trp) + 22 L-Valyl-tRNA(Val) + 13 L-Aspartyl-tRNA(Asp) + 14 L-Glutamyl-tRNA(Glu) → 1374 H+ + 1374 Phosphate + 687 ADP + 687 GDP + 18 tRNA(Tyr) + 16 tRNA(Ala) + 12 tRNA(Arg) + 14 tRNA(Asn) + 8 tRNA(Cys) + 20 tRNA(Gln) + 20 tRNA(Gly) + 5 tRNA(His) + 35 tRNA(Ile) + 34 tRNA(Leu) + 12 tRNA(Lys) + 8 tRNA(Met) + 28 tRNA(Phe) + 15 tRNA(Pro) + 32 tRNA(Ser) + 14 tRNA(Thr) + 3 tRNA(Trp) + 22 tRNA(Val) + 13 tRNA(Asp) + 14 tRNA (Glu) + PAS_chr3_1142_peptide in the cytoplasm. r_PAS_chr3_1142_peptide_translation, no gene assigned.
- 1618 H2O + 809 ATP + 809 GTP + 19 L-Tyrosyl-tRNA(Tyr) + 25 L-Alanyl-tRNA(Ala) + 22 L-Arginyl-tRNA(Arg) + 16 L-Asparaginyl-tRNA(Asn) + 7 L-Cysteinyl-tRNA(Cys) + 5 L-Glutaminyl-tRNA(Gln) + 23 Glycyl-tRNA(Gly) + 12 L-Histidyl-tRNA(His) + 17 L-Isoleucyl-tRNA(Ile) + 24 L-Leucyl-tRNA(Leu) + 27 L-Lysine-tRNA (Lys) + 11 L-Methionyl-tRNA (Met) + 33 L-Phenylalanyl-tRNA(Phe) + 15 L-Prolyl-tRNA(Pro) + 40 L-Seryl-tRNA(Ser) + 20 L-Threonyl-tRNA(Thr) + 12 L-Tryptophanyl-tRNA(Trp) + 19 L-Valyl-tRNA(Val) + 30 L-Aspartyl-tRNA(Asp) + 27 L-Glutamyl-tRNA(Glu) → 1618 H+ + 1618 Phosphate + 809 ADP + 809 GDP + 19 tRNA(Tyr) + 25 tRNA(Ala) + 22 tRNA(Arg) + 16 tRNA(Asn) + 7 tRNA(Cys) + 5 tRNA(Gln) + 23 tRNA(Gly) + 12 tRNA(His) + 17 tRNA(Ile) + 24 tRNA(Leu) + 27 tRNA(Lys) + 11 tRNA(Met) + 33 tRNA(Phe) + 15 tRNA(Pro) + 40 tRNA(Ser) + 20 tRNA(Thr) + 12 tRNA(Trp) + 19 tRNA(Val) + 30 tRNA(Asp) + 27 tRNA (Glu) + PAS_chr3_1162_peptide in the cytoplasm. r_PAS_chr3_1162_peptide_translation, no gene assigned.
- 1542 H2O + 771 ATP + 771 GTP + 19 L-Tyrosyl-tRNA(Tyr) + 25 L-Alanyl-tRNA(Ala) + 25 L-Arginyl-tRNA(Arg) + 22 L-Asparaginyl-tRNA(Asn) + 15 L-Glutaminyl-tRNA(Gln) + 27 Glycyl-tRNA(Gly) + 8 L-Histidyl-tRNA(His) + 27 L-Isoleucyl-tRNA(Ile) + 26 L-Leucyl-tRNA(Leu) + 24 L-Lysine-tRNA (Lys) + 5 L-Methionyl-tRNA (Met) + 25 L-Phenylalanyl-tRNA(Phe) + 16 L-Prolyl-tRNA(Pro) + 31 L-Seryl-tRNA(Ser) + 19 L-Threonyl-tRNA(Thr) + 31 L-Valyl-tRNA(Val) + 19 L-Aspartyl-tRNA(Asp) + 21 L-Glutamyl-tRNA(Glu) → 1542 H+ + 1542 Phosphate + 771 ADP + 771 GDP + 19 tRNA(Tyr) + 25 tRNA(Ala) + 25 tRNA(Arg) + 22 tRNA(Asn) + 15 tRNA(Gln) + 27 tRNA(Gly) + 8 tRNA(His) + 27 tRNA(Ile) + 26 tRNA(Leu) + 24 tRNA(Lys) + 5 tRNA(Met) + 25 tRNA(Phe) + 16 tRNA(Pro) + 31 tRNA(Ser) + 19 tRNA(Thr) + 31 tRNA(Val) + 19 tRNA(Asp) + 21 tRNA (Glu) + PAS_chr3_1188_peptide in the cytoplasm. r_PAS_chr3_1188_peptide_translation, no gene assigned.
- 1958 H2O + 979 ATP + 979 GTP + 17 L-Tyrosyl-tRNA(Tyr) + 32 L-Alanyl-tRNA(Ala) + 25 L-Arginyl-tRNA(Arg) + 16 L-Asparaginyl-tRNA(Asn) + 7 L-Cysteinyl-tRNA(Cys) + 17 L-Glutaminyl-tRNA(Gln) + 36 Glycyl-tRNA(Gly) + 9 L-Histidyl-tRNA(His) + 34 L-Isoleucyl-tRNA(Ile) + 44 L-Leucyl-tRNA(Leu) + 25 L-Lysine-tRNA (Lys) + 10 L-Methionyl-tRNA (Met) + 21 L-Phenylalanyl-tRNA(Phe) + 28 L-Prolyl-tRNA(Pro) + 34 L-Seryl-tRNA(Ser) + 31 L-Threonyl-tRNA(Thr) + 5 L-Tryptophanyl-tRNA(Trp) + 33 L-Valyl-tRNA(Val) + 32 L-Aspartyl-tRNA(Asp) + 33 L-Glutamyl-tRNA(Glu) → 1958 H+ + 1958 Phosphate + 979 ADP + 979 GDP + 17 tRNA(Tyr) + 32 tRNA(Ala) + 25 tRNA(Arg) + 16 tRNA(Asn) + 7 tRNA(Cys) + 17 tRNA(Gln) + 36 tRNA(Gly) + 9 tRNA(His) + 34 tRNA(Ile) + 44 tRNA(Leu) + 25 tRNA(Lys) + 10 tRNA(Met) + 21 tRNA(Phe) + 28 tRNA(Pro) + 34 tRNA(Ser) + 31 tRNA(Thr) + 5 tRNA(Trp) + 33 tRNA(Val) + 32 tRNA(Asp) + 33 tRNA (Glu) + PAS_chr3_1192_peptide in the cytoplasm. r_PAS_chr3_1192_peptide_translation, no gene assigned.
- 1842 H2O + 921 ATP + 921 GTP + 14 L-Tyrosyl-tRNA(Tyr) + 30 L-Alanyl-tRNA(Ala) + 16 L-Arginyl-tRNA(Arg) + 15 L-Asparaginyl-tRNA(Asn) + 6 L-Cysteinyl-tRNA(Cys) + 12 L-Glutaminyl-tRNA(Gln) + 27 Glycyl-tRNA(Gly) + 14 L-Histidyl-tRNA(His) + 33 L-Isoleucyl-tRNA(Ile) + 45 L-Leucyl-tRNA(Leu) + 34 L-Lysine-tRNA (Lys) + 13 L-Methionyl-tRNA (Met) + 24 L-Phenylalanyl-tRNA(Phe) + 26 L-Prolyl-tRNA(Pro) + 36 L-Seryl-tRNA(Ser) + 19 L-Threonyl-tRNA(Thr) + 9 L-Tryptophanyl-tRNA(Trp) + 30 L-Valyl-tRNA(Val) + 26 L-Aspartyl-tRNA(Asp) + 31 L-Glutamyl-tRNA(Glu) → 1842 H+ + 1842 Phosphate + 921 ADP + 921 GDP + 14 tRNA(Tyr) + 30 tRNA(Ala) + 16 tRNA(Arg) + 15 tRNA(Asn) + 6 tRNA(Cys) + 12 tRNA(Gln) + 27 tRNA(Gly) + 14 tRNA(His) + 33 tRNA(Ile) + 45 tRNA(Leu) + 34 tRNA(Lys) + 13 tRNA(Met) + 24 tRNA(Phe) + 26 tRNA(Pro) + 36 tRNA(Ser) + 19 tRNA(Thr) + 9 tRNA(Trp) + 30 tRNA(Val) + 26 tRNA(Asp) + 31 tRNA (Glu) + PAS_chr3_1194_peptide in the cytoplasm. r_PAS_chr3_1194_peptide_translation, no gene assigned.
- 890 H2O + 445 ATP + 445 GTP + 10 L-Tyrosyl-tRNA(Tyr) + 22 L-Alanyl-tRNA(Ala) + 8 L-Arginyl-tRNA(Arg) + 9 L-Asparaginyl-tRNA(Asn) + L-Cysteinyl-tRNA(Cys) + 8 L-Glutaminyl-tRNA(Gln) + 21 Glycyl-tRNA(Gly) + 3 L-Histidyl-tRNA(His) + 15 L-Isoleucyl-tRNA(Ile) + 19 L-Leucyl-tRNA(Leu) + 17 L-Lysine-tRNA (Lys) + 6 L-Methionyl-tRNA (Met) + 10 L-Phenylalanyl-tRNA(Phe) + 6 L-Prolyl-tRNA(Pro) + 14 L-Seryl-tRNA(Ser) + 14 L-Threonyl-tRNA(Thr) + 14 L-Valyl-tRNA(Val) + 10 L-Aspartyl-tRNA(Asp) + 15 L-Glutamyl-tRNA(Glu) → 890 H+ + 890 Phosphate + 445 ADP + 445 GDP + 10 tRNA(Tyr) + 22 tRNA(Ala) + 8 tRNA(Arg) + 9 tRNA(Asn) + tRNA(Cys) + 8 tRNA(Gln) + 21 tRNA(Gly) + 3 tRNA(His) + 15 tRNA(Ile) + 19 tRNA(Leu) + 17 tRNA(Lys) + 6 tRNA(Met) + 10 tRNA(Phe) + 6 tRNA(Pro) + 14 tRNA(Ser) + 14 tRNA(Thr) + 14 tRNA(Val) + 10 tRNA(Asp) + 15 tRNA (Glu) + PAS_chr3_1197_peptide in the cytoplasm. r_PAS_chr3_1197_peptide_translation, no gene assigned.
- 734 H2O + 367 ATP + 367 GTP + 8 L-Tyrosyl-tRNA(Tyr) + 8 L-Alanyl-tRNA(Ala) + 10 L-Arginyl-tRNA(Arg) + 8 L-Asparaginyl-tRNA(Asn) + 8 L-Glutaminyl-tRNA(Gln) + 14 Glycyl-tRNA(Gly) + 2 L-Histidyl-tRNA(His) + 8 L-Isoleucyl-tRNA(Ile) + 16 L-Leucyl-tRNA(Leu) + 16 L-Lysine-tRNA (Lys) + 4 L-Methionyl-tRNA (Met) + 5 L-Phenylalanyl-tRNA(Phe) + 16 L-Prolyl-tRNA(Pro) + 15 L-Seryl-tRNA(Ser) + 11 L-Threonyl-tRNA(Thr) + L-Tryptophanyl-tRNA(Trp) + 16 L-Valyl-tRNA(Val) + 8 L-Aspartyl-tRNA(Asp) + 9 L-Glutamyl-tRNA(Glu) → 734 H+ + 734 Phosphate + 367 ADP + 367 GDP + 8 tRNA(Tyr) + 8 tRNA(Ala) + 10 tRNA(Arg) + 8 tRNA(Asn) + 8 tRNA(Gln) + 14 tRNA(Gly) + 2 tRNA(His) + 8 tRNA(Ile) + 16 tRNA(Leu) + 16 tRNA(Lys) + 4 tRNA(Met) + 5 tRNA(Phe) + 16 tRNA(Pro) + 15 tRNA(Ser) + 11 tRNA(Thr) + tRNA(Trp) + 16 tRNA(Val) + 8 tRNA(Asp) + 9 tRNA (Glu) + PAS_chr3_1199_peptide in the cytoplasm. r_PAS_chr3_1199_peptide_translation, no gene assigned.
- 2214 H2O + 1107 ATP + 1107 GTP + 16 L-Tyrosyl-tRNA(Tyr) + 35 L-Alanyl-tRNA(Ala) + 13 L-Arginyl-tRNA(Arg) + 20 L-Asparaginyl-tRNA(Asn) + 9 L-Cysteinyl-tRNA(Cys) + 16 L-Glutaminyl-tRNA(Gln) + 45 Glycyl-tRNA(Gly) + 3 L-Histidyl-tRNA(His) + 54 L-Isoleucyl-tRNA(Ile) + 69 L-Leucyl-tRNA(Leu) + 26 L-Lysine-tRNA (Lys) + 15 L-Methionyl-tRNA (Met) + 35 L-Phenylalanyl-tRNA(Phe) + 23 L-Prolyl-tRNA(Pro) + 52 L-Seryl-tRNA(Ser) + 35 L-Threonyl-tRNA(Thr) + 6 L-Tryptophanyl-tRNA(Trp) + 49 L-Valyl-tRNA(Val) + 14 L-Aspartyl-tRNA(Asp) + 18 L-Glutamyl-tRNA(Glu) → 2214 H+ + 2214 Phosphate + 1107 ADP + 1107 GDP + 16 tRNA(Tyr) + 35 tRNA(Ala) + 13 tRNA(Arg) + 20 tRNA(Asn) + 9 tRNA(Cys) + 16 tRNA(Gln) + 45 tRNA(Gly) + 3 tRNA(His) + 54 tRNA(Ile) + 69 tRNA(Leu) + 26 tRNA(Lys) + 15 tRNA(Met) + 35 tRNA(Phe) + 23 tRNA(Pro) + 52 tRNA(Ser) + 35 tRNA(Thr) + 6 tRNA(Trp) + 49 tRNA(Val) + 14 tRNA(Asp) + 18 tRNA (Glu) + PAS_chr3_1201_peptide in the cytoplasm. r_PAS_chr3_1201_peptide_translation, no gene assigned.
- 794 H2O + 397 ATP + 397 GTP + 6 L-Tyrosyl-tRNA(Tyr) + 22 L-Alanyl-tRNA(Ala) + L-Arginyl-tRNA(Arg) + 10 L-Asparaginyl-tRNA(Asn) + 3 L-Cysteinyl-tRNA(Cys) + 2 L-Glutaminyl-tRNA(Gln) + 24 Glycyl-tRNA(Gly) + 21 L-Isoleucyl-tRNA(Ile) + 23 L-Leucyl-tRNA(Leu) + 6 L-Lysine-tRNA (Lys) + 5 L-Methionyl-tRNA (Met) + 14 L-Phenylalanyl-tRNA(Phe) + 3 L-Prolyl-tRNA(Pro) + 16 L-Seryl-tRNA(Ser) + 13 L-Threonyl-tRNA(Thr) + 3 L-Tryptophanyl-tRNA(Trp) + 17 L-Valyl-tRNA(Val) + 4 L-Aspartyl-tRNA(Asp) + 5 L-Glutamyl-tRNA(Glu) → 794 H+ + 794 Phosphate + 397 ADP + 397 GDP + 6 tRNA(Tyr) + 22 tRNA(Ala) + tRNA(Arg) + 10 tRNA(Asn) + 3 tRNA(Cys) + 2 tRNA(Gln) + 24 tRNA(Gly) + 21 tRNA(Ile) + 23 tRNA(Leu) + 6 tRNA(Lys) + 5 tRNA(Met) + 14 tRNA(Phe) + 3 tRNA(Pro) + 16 tRNA(Ser) + 13 tRNA(Thr) + 3 tRNA(Trp) + 17 tRNA(Val) + 4 tRNA(Asp) + 5 tRNA (Glu) + PAS_chr3_1236_peptide in the cytoplasm. r_PAS_chr3_1236_peptide_translation, no gene assigned.
- 1454 H2O + 727 ATP + 727 GTP + 14 L-Tyrosyl-tRNA(Tyr) + 23 L-Alanyl-tRNA(Ala) + 9 L-Arginyl-tRNA(Arg) + 18 L-Asparaginyl-tRNA(Asn) + 6 L-Cysteinyl-tRNA(Cys) + 16 L-Glutaminyl-tRNA(Gln) + 14 Glycyl-tRNA(Gly) + 8 L-Histidyl-tRNA(His) + 27 L-Isoleucyl-tRNA(Ile) + 40 L-Leucyl-tRNA(Leu) + 23 L-Lysine-tRNA (Lys) + 10 L-Methionyl-tRNA (Met) + 44 L-Phenylalanyl-tRNA(Phe) + 18 L-Prolyl-tRNA(Pro) + 30 L-Seryl-tRNA(Ser) + 14 L-Threonyl-tRNA(Thr) + 7 L-Tryptophanyl-tRNA(Trp) + 22 L-Valyl-tRNA(Val) + 10 L-Aspartyl-tRNA(Asp) + 10 L-Glutamyl-tRNA(Glu) → 1454 H+ + 1454 Phosphate + 727 ADP + 727 GDP + 14 tRNA(Tyr) + 23 tRNA(Ala) + 9 tRNA(Arg) + 18 tRNA(Asn) + 6 tRNA(Cys) + 16 tRNA(Gln) + 14 tRNA(Gly) + 8 tRNA(His) + 27 tRNA(Ile) + 40 tRNA(Leu) + 23 tRNA(Lys) + 10 tRNA(Met) + 44 tRNA(Phe) + 18 tRNA(Pro) + 30 tRNA(Ser) + 14 tRNA(Thr) + 7 tRNA(Trp) + 22 tRNA(Val) + 10 tRNA(Asp) + 10 tRNA (Glu) + PAS_chr3_1250_peptide in the cytoplasm. r_PAS_chr3_1250_peptide_translation, no gene assigned.
- 890 H2O + 445 ATP + 445 GTP + 6 L-Tyrosyl-tRNA(Tyr) + 11 L-Alanyl-tRNA(Ala) + 4 L-Arginyl-tRNA(Arg) + 14 L-Asparaginyl-tRNA(Asn) + 7 L-Cysteinyl-tRNA(Cys) + 6 L-Glutaminyl-tRNA(Gln) + 21 Glycyl-tRNA(Gly) + 4 L-Histidyl-tRNA(His) + 16 L-Isoleucyl-tRNA(Ile) + 20 L-Leucyl-tRNA(Leu) + 18 L-Lysine-tRNA (Lys) + 5 L-Methionyl-tRNA (Met) + 16 L-Phenylalanyl-tRNA(Phe) + 10 L-Prolyl-tRNA(Pro) + 11 L-Seryl-tRNA(Ser) + 16 L-Threonyl-tRNA(Thr) + 2 L-Tryptophanyl-tRNA(Trp) + 13 L-Valyl-tRNA(Val) + 9 L-Aspartyl-tRNA(Asp) + 13 L-Glutamyl-tRNA(Glu) → 890 H+ + 890 Phosphate + 445 ADP + 445 GDP + 6 tRNA(Tyr) + 11 tRNA(Ala) + 4 tRNA(Arg) + 14 tRNA(Asn) + 7 tRNA(Cys) + 6 tRNA(Gln) + 21 tRNA(Gly) + 4 tRNA(His) + 16 tRNA(Ile) + 20 tRNA(Leu) + 18 tRNA(Lys) + 5 tRNA(Met) + 16 tRNA(Phe) + 10 tRNA(Pro) + 11 tRNA(Ser) + 16 tRNA(Thr) + 2 tRNA(Trp) + 13 tRNA(Val) + 9 tRNA(Asp) + 13 tRNA (Glu) + PAS_chr3_1255_peptide in the cytoplasm. r_PAS_chr3_1255_peptide_translation, no gene assigned.
- 3182 H2O + 1591 ATP + 1591 GTP + 40 L-Tyrosyl-tRNA(Tyr) + 49 L-Alanyl-tRNA(Ala) + 27 L-Arginyl-tRNA(Arg) + 42 L-Asparaginyl-tRNA(Asn) + 7 L-Cysteinyl-tRNA(Cys) + 27 L-Glutaminyl-tRNA(Gln) + 51 Glycyl-tRNA(Gly) + 12 L-Histidyl-tRNA(His) + 64 L-Isoleucyl-tRNA(Ile) + 73 L-Leucyl-tRNA(Leu) + 31 L-Lysine-tRNA (Lys) + 14 L-Methionyl-tRNA (Met) + 67 L-Phenylalanyl-tRNA(Phe) + 41 L-Prolyl-tRNA(Pro) + 49 L-Seryl-tRNA(Ser) + 57 L-Threonyl-tRNA(Thr) + 28 L-Tryptophanyl-tRNA(Trp) + 60 L-Valyl-tRNA(Val) + 30 L-Aspartyl-tRNA(Asp) + 26 L-Glutamyl-tRNA(Glu) → 3182 H+ + 3182 Phosphate + 1591 ADP + 1591 GDP + 40 tRNA(Tyr) + 49 tRNA(Ala) + 27 tRNA(Arg) + 42 tRNA(Asn) + 7 tRNA(Cys) + 27 tRNA(Gln) + 51 tRNA(Gly) + 12 tRNA(His) + 64 tRNA(Ile) + 73 tRNA(Leu) + 31 tRNA(Lys) + 14 tRNA(Met) + 67 tRNA(Phe) + 41 tRNA(Pro) + 49 tRNA(Ser) + 57 tRNA(Thr) + 28 tRNA(Trp) + 60 tRNA(Val) + 30 tRNA(Asp) + 26 tRNA (Glu) + PAS_chr4_0005_peptide in the cytoplasm. r_PAS_chr4_0005_peptide_translation, no gene assigned.
- 2030 H2O + 1015 ATP + 1015 GTP + 12 L-Tyrosyl-tRNA(Tyr) + 25 L-Alanyl-tRNA(Ala) + 25 L-Arginyl-tRNA(Arg) + 23 L-Asparaginyl-tRNA(Asn) + 9 L-Cysteinyl-tRNA(Cys) + 18 L-Glutaminyl-tRNA(Gln) + 31 Glycyl-tRNA(Gly) + 12 L-Histidyl-tRNA(His) + 53 L-Isoleucyl-tRNA(Ile) + 41 L-Leucyl-tRNA(Leu) + 20 L-Lysine-tRNA (Lys) + 11 L-Methionyl-tRNA (Met) + 26 L-Phenylalanyl-tRNA(Phe) + 18 L-Prolyl-tRNA(Pro) + 37 L-Seryl-tRNA(Ser) + 32 L-Threonyl-tRNA(Thr) + 21 L-Tryptophanyl-tRNA(Trp) + 41 L-Valyl-tRNA(Val) + 24 L-Aspartyl-tRNA(Asp) + 28 L-Glutamyl-tRNA(Glu) → 2030 H+ + 2030 Phosphate + 1015 ADP + 1015 GDP + 12 tRNA(Tyr) + 25 tRNA(Ala) + 25 tRNA(Arg) + 23 tRNA(Asn) + 9 tRNA(Cys) + 18 tRNA(Gln) + 31 tRNA(Gly) + 12 tRNA(His) + 53 tRNA(Ile) + 41 tRNA(Leu) + 20 tRNA(Lys) + 11 tRNA(Met) + 26 tRNA(Phe) + 18 tRNA(Pro) + 37 tRNA(Ser) + 32 tRNA(Thr) + 21 tRNA(Trp) + 41 tRNA(Val) + 24 tRNA(Asp) + 28 tRNA (Glu) + PAS_chr4_0008_peptide in the cytoplasm. r_PAS_chr4_0008_peptide_translation, no gene assigned.
- 2198 H2O + 1099 ATP + 1099 GTP + 24 L-Tyrosyl-tRNA(Tyr) + 49 L-Alanyl-tRNA(Ala) + 17 L-Arginyl-tRNA(Arg) + 22 L-Asparaginyl-tRNA(Asn) + 12 L-Cysteinyl-tRNA(Cys) + 21 L-Glutaminyl-tRNA(Gln) + 44 Glycyl-tRNA(Gly) + 3 L-Histidyl-tRNA(His) + 46 L-Isoleucyl-tRNA(Ile) + 53 L-Leucyl-tRNA(Leu) + 28 L-Lysine-tRNA (Lys) + 15 L-Methionyl-tRNA (Met) + 43 L-Phenylalanyl-tRNA(Phe) + 17 L-Prolyl-tRNA(Pro) + 40 L-Seryl-tRNA(Ser) + 32 L-Threonyl-tRNA(Thr) + 8 L-Tryptophanyl-tRNA(Trp) + 35 L-Valyl-tRNA(Val) + 11 L-Aspartyl-tRNA(Asp) + 29 L-Glutamyl-tRNA(Glu) → 2198 H+ + 2198 Phosphate + 1099 ADP + 1099 GDP + 24 tRNA(Tyr) + 49 tRNA(Ala) + 17 tRNA(Arg) + 22 tRNA(Asn) + 12 tRNA(Cys) + 21 tRNA(Gln) + 44 tRNA(Gly) + 3 tRNA(His) + 46 tRNA(Ile) + 53 tRNA(Leu) + 28 tRNA(Lys) + 15 tRNA(Met) + 43 tRNA(Phe) + 17 tRNA(Pro) + 40 tRNA(Ser) + 32 tRNA(Thr) + 8 tRNA(Trp) + 35 tRNA(Val) + 11 tRNA(Asp) + 29 tRNA (Glu) + PAS_chr4_0011_peptide in the cytoplasm. r_PAS_chr4_0011_peptide_translation, no gene assigned.
- 446 H2O + 223 ATP + 223 GTP + 6 L-Tyrosyl-tRNA(Tyr) + 9 L-Alanyl-tRNA(Ala) + 4 L-Arginyl-tRNA(Arg) + 4 L-Asparaginyl-tRNA(Asn) + 2 L-Cysteinyl-tRNA(Cys) + 2 L-Glutaminyl-tRNA(Gln) + 13 Glycyl-tRNA(Gly) + 3 L-Histidyl-tRNA(His) + 2 L-Isoleucyl-tRNA(Ile) + 8 L-Leucyl-tRNA(Leu) + 16 L-Lysine-tRNA (Lys) + 4 L-Methionyl-tRNA (Met) + 3 L-Phenylalanyl-tRNA(Phe) + 6 L-Prolyl-tRNA(Pro) + 5 L-Seryl-tRNA(Ser) + 8 L-Threonyl-tRNA(Thr) + L-Tryptophanyl-tRNA(Trp) + 4 L-Valyl-tRNA(Val) + 4 L-Aspartyl-tRNA(Asp) + 7 L-Glutamyl-tRNA(Glu) → 446 H+ + 446 Phosphate + 223 ADP + 223 GDP + 6 tRNA(Tyr) + 9 tRNA(Ala) + 4 tRNA(Arg) + 4 tRNA(Asn) + 2 tRNA(Cys) + 2 tRNA(Gln) + 13 tRNA(Gly) + 3 tRNA(His) + 2 tRNA(Ile) + 8 tRNA(Leu) + 16 tRNA(Lys) + 4 tRNA(Met) + 3 tRNA(Phe) + 6 tRNA(Pro) + 5 tRNA(Ser) + 8 tRNA(Thr) + tRNA(Trp) + 4 tRNA(Val) + 4 tRNA(Asp) + 7 tRNA (Glu) + PAS_chr4_0018_peptide in the cytoplasm. r_PAS_chr4_0018_peptide_translation, no gene assigned.
- 2206 H2O + 1103 ATP + 1103 GTP + 18 L-Tyrosyl-tRNA(Tyr) + 27 L-Alanyl-tRNA(Ala) + 13 L-Arginyl-tRNA(Arg) + 21 L-Asparaginyl-tRNA(Asn) + 11 L-Cysteinyl-tRNA(Cys) + 14 L-Glutaminyl-tRNA(Gln) + 49 Glycyl-tRNA(Gly) + 11 L-Histidyl-tRNA(His) + 21 L-Isoleucyl-tRNA(Ile) + 58 L-Leucyl-tRNA(Leu) + 37 L-Lysine-tRNA (Lys) + 10 L-Methionyl-tRNA (Met) + 27 L-Phenylalanyl-tRNA(Phe) + 32 L-Prolyl-tRNA(Pro) + 54 L-Seryl-tRNA(Ser) + 36 L-Threonyl-tRNA(Thr) + 5 L-Tryptophanyl-tRNA(Trp) + 40 L-Valyl-tRNA(Val) + 28 L-Aspartyl-tRNA(Asp) + 39 L-Glutamyl-tRNA(Glu) → 2206 H+ + 2206 Phosphate + 1103 ADP + 1103 GDP + 18 tRNA(Tyr) + 27 tRNA(Ala) + 13 tRNA(Arg) + 21 tRNA(Asn) + 11 tRNA(Cys) + 14 tRNA(Gln) + 49 tRNA(Gly) + 11 tRNA(His) + 21 tRNA(Ile) + 58 tRNA(Leu) + 37 tRNA(Lys) + 10 tRNA(Met) + 27 tRNA(Phe) + 32 tRNA(Pro) + 54 tRNA(Ser) + 36 tRNA(Thr) + 5 tRNA(Trp) + 40 tRNA(Val) + 28 tRNA(Asp) + 39 tRNA (Glu) + PAS_chr4_0021_peptide in the cytoplasm. r_PAS_chr4_0021_peptide_translation, no gene assigned.
- 1194 H2O + 597 ATP + 597 GTP + 10 L-Tyrosyl-tRNA(Tyr) + 16 L-Alanyl-tRNA(Ala) + 12 L-Arginyl-tRNA(Arg) + 16 L-Asparaginyl-tRNA(Asn) + 4 L-Cysteinyl-tRNA(Cys) + 11 L-Glutaminyl-tRNA(Gln) + 18 Glycyl-tRNA(Gly) + 10 L-Histidyl-tRNA(His) + 21 L-Isoleucyl-tRNA(Ile) + 26 L-Leucyl-tRNA(Leu) + 18 L-Lysine-tRNA (Lys) + 3 L-Methionyl-tRNA (Met) + 14 L-Phenylalanyl-tRNA(Phe) + 9 L-Prolyl-tRNA(Pro) + 23 L-Seryl-tRNA(Ser) + 15 L-Threonyl-tRNA(Thr) + 2 L-Tryptophanyl-tRNA(Trp) + 30 L-Valyl-tRNA(Val) + 18 L-Aspartyl-tRNA(Asp) + 22 L-Glutamyl-tRNA(Glu) → 1194 H+ + 1194 Phosphate + 597 ADP + 597 GDP + 10 tRNA(Tyr) + 16 tRNA(Ala) + 12 tRNA(Arg) + 16 tRNA(Asn) + 4 tRNA(Cys) + 11 tRNA(Gln) + 18 tRNA(Gly) + 10 tRNA(His) + 21 tRNA(Ile) + 26 tRNA(Leu) + 18 tRNA(Lys) + 3 tRNA(Met) + 14 tRNA(Phe) + 9 tRNA(Pro) + 23 tRNA(Ser) + 15 tRNA(Thr) + 2 tRNA(Trp) + 30 tRNA(Val) + 18 tRNA(Asp) + 22 tRNA (Glu) + PAS_chr4_0023_peptide in the cytoplasm. r_PAS_chr4_0023_peptide_translation, no gene assigned.
- 2010 H2O + 1005 ATP + 1005 GTP + 16 L-Tyrosyl-tRNA(Tyr) + 48 L-Alanyl-tRNA(Ala) + 16 L-Arginyl-tRNA(Arg) + 33 L-Asparaginyl-tRNA(Asn) + 4 L-Cysteinyl-tRNA(Cys) + 11 L-Glutaminyl-tRNA(Gln) + 48 Glycyl-tRNA(Gly) + 8 L-Histidyl-tRNA(His) + 40 L-Isoleucyl-tRNA(Ile) + 39 L-Leucyl-tRNA(Leu) + 33 L-Lysine-tRNA (Lys) + 7 L-Methionyl-tRNA (Met) + 21 L-Phenylalanyl-tRNA(Phe) + 23 L-Prolyl-tRNA(Pro) + 20 L-Seryl-tRNA(Ser) + 31 L-Threonyl-tRNA(Thr) + 6 L-Tryptophanyl-tRNA(Trp) + 40 L-Valyl-tRNA(Val) + 25 L-Aspartyl-tRNA(Asp) + 33 L-Glutamyl-tRNA(Glu) → 2010 H+ + 2010 Phosphate + 1005 ADP + 1005 GDP + 16 tRNA(Tyr) + 48 tRNA(Ala) + 16 tRNA(Arg) + 33 tRNA(Asn) + 4 tRNA(Cys) + 11 tRNA(Gln) + 48 tRNA(Gly) + 8 tRNA(His) + 40 tRNA(Ile) + 39 tRNA(Leu) + 33 tRNA(Lys) + 7 tRNA(Met) + 21 tRNA(Phe) + 23 tRNA(Pro) + 20 tRNA(Ser) + 31 tRNA(Thr) + 6 tRNA(Trp) + 40 tRNA(Val) + 25 tRNA(Asp) + 33 tRNA (Glu) + PAS_chr4_0043_peptide in the cytoplasm. r_PAS_chr4_0043_peptide_translation, no gene assigned.
- 1134 H2O + 567 ATP + 567 GTP + 12 L-Tyrosyl-tRNA(Tyr) + 23 L-Alanyl-tRNA(Ala) + 16 L-Arginyl-tRNA(Arg) + 15 L-Asparaginyl-tRNA(Asn) + 2 L-Cysteinyl-tRNA(Cys) + 14 L-Glutaminyl-tRNA(Gln) + 8 Glycyl-tRNA(Gly) + 3 L-Histidyl-tRNA(His) + 18 L-Isoleucyl-tRNA(Ile) + 26 L-Leucyl-tRNA(Leu) + 20 L-Lysine-tRNA (Lys) + 5 L-Methionyl-tRNA (Met) + 12 L-Phenylalanyl-tRNA(Phe) + 16 L-Prolyl-tRNA(Pro) + 17 L-Seryl-tRNA(Ser) + 12 L-Threonyl-tRNA(Thr) + 2 L-Tryptophanyl-tRNA(Trp) + 19 L-Valyl-tRNA(Val) + 18 L-Aspartyl-tRNA(Asp) + 25 L-Glutamyl-tRNA(Glu) → 1134 H+ + 1134 Phosphate + 567 ADP + 567 GDP + 12 tRNA(Tyr) + 23 tRNA(Ala) + 16 tRNA(Arg) + 15 tRNA(Asn) + 2 tRNA(Cys) + 14 tRNA(Gln) + 8 tRNA(Gly) + 3 tRNA(His) + 18 tRNA(Ile) + 26 tRNA(Leu) + 20 tRNA(Lys) + 5 tRNA(Met) + 12 tRNA(Phe) + 16 tRNA(Pro) + 17 tRNA(Ser) + 12 tRNA(Thr) + 2 tRNA(Trp) + 19 tRNA(Val) + 18 tRNA(Asp) + 25 tRNA (Glu) + PAS_chr4_0050_peptide in the cytoplasm. r_PAS_chr4_0050_peptide_translation, no gene assigned.
- 1686 H2O + 843 ATP + 843 GTP + 22 L-Tyrosyl-tRNA(Tyr) + 23 L-Alanyl-tRNA(Ala) + 16 L-Arginyl-tRNA(Arg) + 20 L-Asparaginyl-tRNA(Asn) + 4 L-Cysteinyl-tRNA(Cys) + 14 L-Glutaminyl-tRNA(Gln) + 33 Glycyl-tRNA(Gly) + 17 L-Histidyl-tRNA(His) + 25 L-Isoleucyl-tRNA(Ile) + 34 L-Leucyl-tRNA(Leu) + 20 L-Lysine-tRNA (Lys) + 13 L-Methionyl-tRNA (Met) + 31 L-Phenylalanyl-tRNA(Phe) + 16 L-Prolyl-tRNA(Pro) + 25 L-Seryl-tRNA(Ser) + 30 L-Threonyl-tRNA(Thr) + 16 L-Tryptophanyl-tRNA(Trp) + 28 L-Valyl-tRNA(Val) + 15 L-Aspartyl-tRNA(Asp) + 19 L-Glutamyl-tRNA(Glu) → 1686 H+ + 1686 Phosphate + 843 ADP + 843 GDP + 22 tRNA(Tyr) + 23 tRNA(Ala) + 16 tRNA(Arg) + 20 tRNA(Asn) + 4 tRNA(Cys) + 14 tRNA(Gln) + 33 tRNA(Gly) + 17 tRNA(His) + 25 tRNA(Ile) + 34 tRNA(Leu) + 20 tRNA(Lys) + 13 tRNA(Met) + 31 tRNA(Phe) + 16 tRNA(Pro) + 25 tRNA(Ser) + 30 tRNA(Thr) + 16 tRNA(Trp) + 28 tRNA(Val) + 15 tRNA(Asp) + 19 tRNA (Glu) + PAS_chr4_0052_peptide in the cytoplasm. r_PAS_chr4_0052_peptide_translation, no gene assigned.
- 2246 H2O + 1123 ATP + 1123 GTP + 14 L-Tyrosyl-tRNA(Tyr) + 30 L-Alanyl-tRNA(Ala) + 13 L-Arginyl-tRNA(Arg) + 32 L-Asparaginyl-tRNA(Asn) + 4 L-Cysteinyl-tRNA(Cys) + 19 L-Glutaminyl-tRNA(Gln) + 34 Glycyl-tRNA(Gly) + 16 L-Histidyl-tRNA(His) + 40 L-Isoleucyl-tRNA(Ile) + 62 L-Leucyl-tRNA(Leu) + 56 L-Lysine-tRNA (Lys) + 14 L-Methionyl-tRNA (Met) + 34 L-Phenylalanyl-tRNA(Phe) + 26 L-Prolyl-tRNA(Pro) + 56 L-Seryl-tRNA(Ser) + 24 L-Threonyl-tRNA(Thr) + 3 L-Tryptophanyl-tRNA(Trp) + 31 L-Valyl-tRNA(Val) + 30 L-Aspartyl-tRNA(Asp) + 23 L-Glutamyl-tRNA(Glu) → 2246 H+ + 2246 Phosphate + 1123 ADP + 1123 GDP + 14 tRNA(Tyr) + 30 tRNA(Ala) + 13 tRNA(Arg) + 32 tRNA(Asn) + 4 tRNA(Cys) + 19 tRNA(Gln) + 34 tRNA(Gly) + 16 tRNA(His) + 40 tRNA(Ile) + 62 tRNA(Leu) + 56 tRNA(Lys) + 14 tRNA(Met) + 34 tRNA(Phe) + 26 tRNA(Pro) + 56 tRNA(Ser) + 24 tRNA(Thr) + 3 tRNA(Trp) + 31 tRNA(Val) + 30 tRNA(Asp) + 23 tRNA (Glu) + PAS_chr4_0055_peptide in the cytoplasm. r_PAS_chr4_0055_peptide_translation, no gene assigned.
- 630 H2O + 315 ATP + 315 GTP + 6 L-Tyrosyl-tRNA(Tyr) + 5 L-Alanyl-tRNA(Ala) + 6 L-Arginyl-tRNA(Arg) + 9 L-Asparaginyl-tRNA(Asn) + 3 L-Cysteinyl-tRNA(Cys) + 6 L-Glutaminyl-tRNA(Gln) + 14 Glycyl-tRNA(Gly) + 4 L-Histidyl-tRNA(His) + 16 L-Isoleucyl-tRNA(Ile) + 12 L-Leucyl-tRNA(Leu) + 13 L-Lysine-tRNA (Lys) + 7 L-Methionyl-tRNA (Met) + 6 L-Phenylalanyl-tRNA(Phe) + 7 L-Prolyl-tRNA(Pro) + 4 L-Seryl-tRNA(Ser) + 6 L-Threonyl-tRNA(Thr) + L-Tryptophanyl-tRNA(Trp) + 12 L-Valyl-tRNA(Val) + 7 L-Aspartyl-tRNA(Asp) + 13 L-Glutamyl-tRNA(Glu) → 630 H+ + 630 Phosphate + 315 ADP + 315 GDP + 6 tRNA(Tyr) + 5 tRNA(Ala) + 6 tRNA(Arg) + 9 tRNA(Asn) + 3 tRNA(Cys) + 6 tRNA(Gln) + 14 tRNA(Gly) + 4 tRNA(His) + 16 tRNA(Ile) + 12 tRNA(Leu) + 13 tRNA(Lys) + 7 tRNA(Met) + 6 tRNA(Phe) + 7 tRNA(Pro) + 4 tRNA(Ser) + 6 tRNA(Thr) + tRNA(Trp) + 12 tRNA(Val) + 7 tRNA(Asp) + 13 tRNA (Glu) + PAS_chr4_0060_peptide in the cytoplasm. r_PAS_chr4_0060_peptide_translation, no gene assigned.
- 1926 H2O + 963 ATP + 963 GTP + 37 L-Tyrosyl-tRNA(Tyr) + 34 L-Alanyl-tRNA(Ala) + 12 L-Arginyl-tRNA(Arg) + 16 L-Asparaginyl-tRNA(Asn) + 10 L-Cysteinyl-tRNA(Cys) + 16 L-Glutaminyl-tRNA(Gln) + 32 Glycyl-tRNA(Gly) + 13 L-Histidyl-tRNA(His) + 27 L-Isoleucyl-tRNA(Ile) + 53 L-Leucyl-tRNA(Leu) + 28 L-Lysine-tRNA (Lys) + 17 L-Methionyl-tRNA (Met) + 38 L-Phenylalanyl-tRNA(Phe) + 24 L-Prolyl-tRNA(Pro) + 21 L-Seryl-tRNA(Ser) + 30 L-Threonyl-tRNA(Thr) + 16 L-Tryptophanyl-tRNA(Trp) + 21 L-Valyl-tRNA(Val) + 21 L-Aspartyl-tRNA(Asp) + 15 L-Glutamyl-tRNA(Glu) → 1926 H+ + 1926 Phosphate + 963 ADP + 963 GDP + 37 tRNA(Tyr) + 34 tRNA(Ala) + 12 tRNA(Arg) + 16 tRNA(Asn) + 10 tRNA(Cys) + 16 tRNA(Gln) + 32 tRNA(Gly) + 13 tRNA(His) + 27 tRNA(Ile) + 53 tRNA(Leu) + 28 tRNA(Lys) + 17 tRNA(Met) + 38 tRNA(Phe) + 24 tRNA(Pro) + 21 tRNA(Ser) + 30 tRNA(Thr) + 16 tRNA(Trp) + 21 tRNA(Val) + 21 tRNA(Asp) + 15 tRNA (Glu) + PAS_chr4_0063_peptide in the cytoplasm. r_PAS_chr4_0063_peptide_translation, no gene assigned.
- 1366 H2O + 683 ATP + 683 GTP + 18 L-Tyrosyl-tRNA(Tyr) + 26 L-Alanyl-tRNA(Ala) + 14 L-Arginyl-tRNA(Arg) + 16 L-Asparaginyl-tRNA(Asn) + 8 L-Cysteinyl-tRNA(Cys) + 12 L-Glutaminyl-tRNA(Gln) + 25 Glycyl-tRNA(Gly) + 5 L-Histidyl-tRNA(His) + 22 L-Isoleucyl-tRNA(Ile) + 32 L-Leucyl-tRNA(Leu) + 26 L-Lysine-tRNA (Lys) + 11 L-Methionyl-tRNA (Met) + 14 L-Phenylalanyl-tRNA(Phe) + 16 L-Prolyl-tRNA(Pro) + 17 L-Seryl-tRNA(Ser) + 15 L-Threonyl-tRNA(Thr) + 3 L-Tryptophanyl-tRNA(Trp) + 19 L-Valyl-tRNA(Val) + 20 L-Aspartyl-tRNA(Asp) + 22 L-Glutamyl-tRNA(Glu) → 1366 H+ + 1366 Phosphate + 683 ADP + 683 GDP + 18 tRNA(Tyr) + 26 tRNA(Ala) + 14 tRNA(Arg) + 16 tRNA(Asn) + 8 tRNA(Cys) + 12 tRNA(Gln) + 25 tRNA(Gly) + 5 tRNA(His) + 22 tRNA(Ile) + 32 tRNA(Leu) + 26 tRNA(Lys) + 11 tRNA(Met) + 14 tRNA(Phe) + 16 tRNA(Pro) + 17 tRNA(Ser) + 15 tRNA(Thr) + 3 tRNA(Trp) + 19 tRNA(Val) + 20 tRNA(Asp) + 22 tRNA (Glu) + PAS_chr4_0065_peptide in the cytoplasm. r_PAS_chr4_0065_peptide_translation, no gene assigned.
- 946 H2O + 473 ATP + 473 GTP + 3 L-Tyrosyl-tRNA(Tyr) + 12 L-Alanyl-tRNA(Ala) + 4 L-Arginyl-tRNA(Arg) + 15 L-Asparaginyl-tRNA(Asn) + 2 L-Cysteinyl-tRNA(Cys) + 7 L-Glutaminyl-tRNA(Gln) + 19 Glycyl-tRNA(Gly) + 5 L-Histidyl-tRNA(His) + 21 L-Isoleucyl-tRNA(Ile) + 20 L-Leucyl-tRNA(Leu) + 17 L-Lysine-tRNA (Lys) + 6 L-Methionyl-tRNA (Met) + 9 L-Phenylalanyl-tRNA(Phe) + 5 L-Prolyl-tRNA(Pro) + 14 L-Seryl-tRNA(Ser) + 19 L-Threonyl-tRNA(Thr) + 28 L-Valyl-tRNA(Val) + 14 L-Aspartyl-tRNA(Asp) + 16 L-Glutamyl-tRNA(Glu) → 946 H+ + 946 Phosphate + 473 ADP + 473 GDP + 3 tRNA(Tyr) + 12 tRNA(Ala) + 4 tRNA(Arg) + 15 tRNA(Asn) + 2 tRNA(Cys) + 7 tRNA(Gln) + 19 tRNA(Gly) + 5 tRNA(His) + 21 tRNA(Ile) + 20 tRNA(Leu) + 17 tRNA(Lys) + 6 tRNA(Met) + 9 tRNA(Phe) + 5 tRNA(Pro) + 14 tRNA(Ser) + 19 tRNA(Thr) + 28 tRNA(Val) + 14 tRNA(Asp) + 16 tRNA (Glu) + PAS_chr4_0081_peptide in the cytoplasm. r_PAS_chr4_0081_peptide_translation, no gene assigned.
- 2666 H2O + 1333 ATP + 1333 GTP + 25 L-Tyrosyl-tRNA(Tyr) + 36 L-Alanyl-tRNA(Ala) + 44 L-Arginyl-tRNA(Arg) + 21 L-Asparaginyl-tRNA(Asn) + 8 L-Cysteinyl-tRNA(Cys) + 35 L-Glutaminyl-tRNA(Gln) + 31 Glycyl-tRNA(Gly) + 17 L-Histidyl-tRNA(His) + 34 L-Isoleucyl-tRNA(Ile) + 70 L-Leucyl-tRNA(Leu) + 39 L-Lysine-tRNA (Lys) + 11 L-Methionyl-tRNA (Met) + 32 L-Phenylalanyl-tRNA(Phe) + 41 L-Prolyl-tRNA(Pro) + 55 L-Seryl-tRNA(Ser) + 35 L-Threonyl-tRNA(Thr) + 7 L-Tryptophanyl-tRNA(Trp) + 42 L-Valyl-tRNA(Val) + 42 L-Aspartyl-tRNA(Asp) + 41 L-Glutamyl-tRNA(Glu) → 2666 H+ + 2666 Phosphate + 1333 ADP + 1333 GDP + 25 tRNA(Tyr) + 36 tRNA(Ala) + 44 tRNA(Arg) + 21 tRNA(Asn) + 8 tRNA(Cys) + 35 tRNA(Gln) + 31 tRNA(Gly) + 17 tRNA(His) + 34 tRNA(Ile) + 70 tRNA(Leu) + 39 tRNA(Lys) + 11 tRNA(Met) + 32 tRNA(Phe) + 41 tRNA(Pro) + 55 tRNA(Ser) + 35 tRNA(Thr) + 7 tRNA(Trp) + 42 tRNA(Val) + 42 tRNA(Asp) + 41 tRNA (Glu) + PAS_chr4_0101_peptide in the cytoplasm. r_PAS_chr4_0101_peptide_translation, no gene assigned.
- 2174 H2O + 1087 ATP + 1087 GTP + 29 L-Tyrosyl-tRNA(Tyr) + 37 L-Alanyl-tRNA(Ala) + 22 L-Arginyl-tRNA(Arg) + 19 L-Asparaginyl-tRNA(Asn) + 8 L-Cysteinyl-tRNA(Cys) + 12 L-Glutaminyl-tRNA(Gln) + 37 Glycyl-tRNA(Gly) + 12 L-Histidyl-tRNA(His) + 50 L-Isoleucyl-tRNA(Ile) + 68 L-Leucyl-tRNA(Leu) + 17 L-Lysine-tRNA (Lys) + 9 L-Methionyl-tRNA (Met) + 43 L-Phenylalanyl-tRNA(Phe) + 23 L-Prolyl-tRNA(Pro) + 54 L-Seryl-tRNA(Ser) + 26 L-Threonyl-tRNA(Thr) + 6 L-Tryptophanyl-tRNA(Trp) + 41 L-Valyl-tRNA(Val) + 15 L-Aspartyl-tRNA(Asp) + 15 L-Glutamyl-tRNA(Glu) → 2174 H+ + 2174 Phosphate + 1087 ADP + 1087 GDP + 29 tRNA(Tyr) + 37 tRNA(Ala) + 22 tRNA(Arg) + 19 tRNA(Asn) + 8 tRNA(Cys) + 12 tRNA(Gln) + 37 tRNA(Gly) + 12 tRNA(His) + 50 tRNA(Ile) + 68 tRNA(Leu) + 17 tRNA(Lys) + 9 tRNA(Met) + 43 tRNA(Phe) + 23 tRNA(Pro) + 54 tRNA(Ser) + 26 tRNA(Thr) + 6 tRNA(Trp) + 41 tRNA(Val) + 15 tRNA(Asp) + 15 tRNA (Glu) + PAS_chr4_0111_peptide in the cytoplasm. r_PAS_chr4_0111_peptide_translation, no gene assigned.
- 1494 H2O + 747 ATP + 747 GTP + 10 L-Tyrosyl-tRNA(Tyr) + 28 L-Alanyl-tRNA(Ala) + 19 L-Arginyl-tRNA(Arg) + 19 L-Asparaginyl-tRNA(Asn) + 7 L-Cysteinyl-tRNA(Cys) + 13 L-Glutaminyl-tRNA(Gln) + 23 Glycyl-tRNA(Gly) + 13 L-Histidyl-tRNA(His) + 19 L-Isoleucyl-tRNA(Ile) + 32 L-Leucyl-tRNA(Leu) + 21 L-Lysine-tRNA (Lys) + 13 L-Methionyl-tRNA (Met) + 15 L-Phenylalanyl-tRNA(Phe) + 16 L-Prolyl-tRNA(Pro) + 30 L-Seryl-tRNA(Ser) + 21 L-Threonyl-tRNA(Thr) + 2 L-Tryptophanyl-tRNA(Trp) + 26 L-Valyl-tRNA(Val) + 23 L-Aspartyl-tRNA(Asp) + 23 L-Glutamyl-tRNA(Glu) → 1494 H+ + 1494 Phosphate + 747 ADP + 747 GDP + 10 tRNA(Tyr) + 28 tRNA(Ala) + 19 tRNA(Arg) + 19 tRNA(Asn) + 7 tRNA(Cys) + 13 tRNA(Gln) + 23 tRNA(Gly) + 13 tRNA(His) + 19 tRNA(Ile) + 32 tRNA(Leu) + 21 tRNA(Lys) + 13 tRNA(Met) + 15 tRNA(Phe) + 16 tRNA(Pro) + 30 tRNA(Ser) + 21 tRNA(Thr) + 2 tRNA(Trp) + 26 tRNA(Val) + 23 tRNA(Asp) + 23 tRNA (Glu) + PAS_chr4_0112_peptide in the cytoplasm. r_PAS_chr4_0112_peptide_translation, no gene assigned.
- 1162 H2O + 581 ATP + 581 GTP + 13 L-Tyrosyl-tRNA(Tyr) + 21 L-Alanyl-tRNA(Ala) + 21 L-Arginyl-tRNA(Arg) + 7 L-Asparaginyl-tRNA(Asn) + 2 L-Cysteinyl-tRNA(Cys) + 10 L-Glutaminyl-tRNA(Gln) + 14 Glycyl-tRNA(Gly) + 6 L-Histidyl-tRNA(His) + 10 L-Isoleucyl-tRNA(Ile) + 20 L-Leucyl-tRNA(Leu) + 18 L-Lysine-tRNA (Lys) + 6 L-Methionyl-tRNA (Met) + 18 L-Phenylalanyl-tRNA(Phe) + 23 L-Prolyl-tRNA(Pro) + 17 L-Seryl-tRNA(Ser) + 19 L-Threonyl-tRNA(Thr) + 4 L-Tryptophanyl-tRNA(Trp) + 24 L-Valyl-tRNA(Val) + 16 L-Aspartyl-tRNA(Asp) + 21 L-Glutamyl-tRNA(Glu) → 1162 H+ + 1162 Phosphate + 581 ADP + 581 GDP + 13 tRNA(Tyr) + 21 tRNA(Ala) + 21 tRNA(Arg) + 7 tRNA(Asn) + 2 tRNA(Cys) + 10 tRNA(Gln) + 14 tRNA(Gly) + 6 tRNA(His) + 10 tRNA(Ile) + 20 tRNA(Leu) + 18 tRNA(Lys) + 6 tRNA(Met) + 18 tRNA(Phe) + 23 tRNA(Pro) + 17 tRNA(Ser) + 19 tRNA(Thr) + 4 tRNA(Trp) + 24 tRNA(Val) + 16 tRNA(Asp) + 21 tRNA (Glu) + PAS_chr4_0120_peptide in the cytoplasm. r_PAS_chr4_0120_peptide_translation, no gene assigned.
- 1946 H2O + 973 ATP + 973 GTP + 21 L-Tyrosyl-tRNA(Tyr) + 33 L-Alanyl-tRNA(Ala) + 23 L-Arginyl-tRNA(Arg) + 21 L-Asparaginyl-tRNA(Asn) + 4 L-Cysteinyl-tRNA(Cys) + 21 L-Glutaminyl-tRNA(Gln) + 41 Glycyl-tRNA(Gly) + 8 L-Histidyl-tRNA(His) + 30 L-Isoleucyl-tRNA(Ile) + 48 L-Leucyl-tRNA(Leu) + 36 L-Lysine-tRNA (Lys) + 13 L-Methionyl-tRNA (Met) + 27 L-Phenylalanyl-tRNA(Phe) + 16 L-Prolyl-tRNA(Pro) + 34 L-Seryl-tRNA(Ser) + 21 L-Threonyl-tRNA(Thr) + 2 L-Tryptophanyl-tRNA(Trp) + 31 L-Valyl-tRNA(Val) + 33 L-Aspartyl-tRNA(Asp) + 23 L-Glutamyl-tRNA(Glu) → 1946 H+ + 1946 Phosphate + 973 ADP + 973 GDP + 21 tRNA(Tyr) + 33 tRNA(Ala) + 23 tRNA(Arg) + 21 tRNA(Asn) + 4 tRNA(Cys) + 21 tRNA(Gln) + 41 tRNA(Gly) + 8 tRNA(His) + 30 tRNA(Ile) + 48 tRNA(Leu) + 36 tRNA(Lys) + 13 tRNA(Met) + 27 tRNA(Phe) + 16 tRNA(Pro) + 34 tRNA(Ser) + 21 tRNA(Thr) + 2 tRNA(Trp) + 31 tRNA(Val) + 33 tRNA(Asp) + 23 tRNA (Glu) + PAS_chr4_0122_peptide in the cytoplasm. r_PAS_chr4_0122_peptide_translation, no gene assigned.
- 2946 H2O + 1473 ATP + 1473 GTP + 35 L-Tyrosyl-tRNA(Tyr) + 39 L-Alanyl-tRNA(Ala) + 23 L-Arginyl-tRNA(Arg) + 38 L-Asparaginyl-tRNA(Asn) + 7 L-Cysteinyl-tRNA(Cys) + 21 L-Glutaminyl-tRNA(Gln) + 31 Glycyl-tRNA(Gly) + 21 L-Histidyl-tRNA(His) + 45 L-Isoleucyl-tRNA(Ile) + 81 L-Leucyl-tRNA(Leu) + 56 L-Lysine-tRNA (Lys) + 9 L-Methionyl-tRNA (Met) + 33 L-Phenylalanyl-tRNA(Phe) + 36 L-Prolyl-tRNA(Pro) + 56 L-Seryl-tRNA(Ser) + 39 L-Threonyl-tRNA(Thr) + 7 L-Tryptophanyl-tRNA(Trp) + 55 L-Valyl-tRNA(Val) + 53 L-Aspartyl-tRNA(Asp) + 51 L-Glutamyl-tRNA(Glu) → 2946 H+ + 2946 Phosphate + 1473 ADP + 1473 GDP + 35 tRNA(Tyr) + 39 tRNA(Ala) + 23 tRNA(Arg) + 38 tRNA(Asn) + 7 tRNA(Cys) + 21 tRNA(Gln) + 31 tRNA(Gly) + 21 tRNA(His) + 45 tRNA(Ile) + 81 tRNA(Leu) + 56 tRNA(Lys) + 9 tRNA(Met) + 33 tRNA(Phe) + 36 tRNA(Pro) + 56 tRNA(Ser) + 39 tRNA(Thr) + 7 tRNA(Trp) + 55 tRNA(Val) + 53 tRNA(Asp) + 51 tRNA (Glu) + PAS_chr4_0137_peptide in the cytoplasm. r_PAS_chr4_0137_peptide_translation, no gene assigned.